EbieneusiH348 (maureencarey/paradigm): Fatty acid activation
Organism: an organism or community that the file does not name
8 reactions and 1 gene.
The model file names no subsystems; reactions are grouped by the subsystem or pathway that their identifiers have in BiGG, VMH, KEGG or MetaCyc, so a group may be only a fragment of its pathway.

reaction | equation | compartment | EC | gene rule | PMID
Fatty acid  CoA ligase  octadecanoate | ATP + CoA + Octadecanoate (n-C18:0) → AMP + Diphosphate + Stearoyl-CoA (n-C18:0CoA) | cytosol | 6.2.1.3 | EBI_26133-t26_1-p1 | -
Linoleic acid:CoA ligase (AMP-forming) | ATP + CoA + Linoleic acid (all cis C18:2) n-6 → AMP + Linoleic coenzyme A + Diphosphate | cytosol | 6.2.1.3 | EBI_26133-t26_1-p1 | -
Fatty acid  CoA ligase  hexadecenoate | ATP + CoA + Hexadecenoate (n-C16:1) → AMP + Hexadecenoyl-CoA (n-C16:1CoA) + Diphosphate | cytosol | - | EBI_26133-t26_1-p1 | -
Gamma-Linolenic acid:CoA ligase (AMP-forming) | ATP + CoA + Gamma-linolenic acid → AMP + Gamma-linolenoyl-CoA + Diphosphate | cytosol | - | EBI_26133-t26_1-p1 | -
Fatty acid  CoA ligase  hexadecanoate | ATP + CoA + Hexadecanoate (n-C16:0) → AMP + Palmitoyl-CoA (n-C16:0CoA) + Diphosphate | cytosol | 6.2.1.3 | EBI_26133-t26_1-p1 | -
Fatty acid  CoA ligase  octadecenoate | ATP + CoA + Octadecenoate (n-C18:1) → AMP + Octadecenoyl-CoA (n-C18:1CoA) + Diphosphate | cytosol | - | EBI_26133-t26_1-p1 | -
Alpha-Linolenic acid:CoA ligase (AMP-forming) | ATP + CoA + Alpha-Linolenic acid, C18:3, n-3 → AMP + Alpha-Linolenoyl-CoA + Diphosphate | cytosol | 6.2.1.3 | EBI_26133-t26_1-p1 | -
Fatty-acid--CoA ligase (octanoate) | ATP + CoA + Octanoate (n-C8:0) → AMP + Octanoyl-CoA (n-C8:0CoA) + Diphosphate | cytosol | 6.2.1.3 | - | -